Probable phospholipid-transporting ATPase IK (gene ATP8B3, UniProt O60423, HMDBP01489, locus 19p13.3); also called ATPase class I type 8B member 3 (part 14 of 22)

Organism: Homo sapiens

Associated metabolites:
PA(18:3(6Z,9Z,12Z)/20:4(5Z,8Z,11Z,14Z)-OH(19S)); PA(18:3(6Z,9Z,12Z)/20:4(5Z,8Z,11Z,14Z)-OH(20)); PA(18:3(6Z,9Z,12Z)/20:4(6E,8Z,11Z,13E)-2OH(5S,15S)); PA(18:3(6Z,9Z,12Z)/20:4(6E,8Z,11Z,14Z)+=O(5)); PA(18:3(6Z,9Z,12Z)/20:4(6E,8Z,11Z,14Z)-OH(5S)); PA(18:3(6Z,9Z,12Z)/20:4(6Z,8E,10E,14Z)-2OH(5S,12R)); PA(18:3(6Z,9Z,12Z)/20:4(7E,9E,11Z,13E)-3OH(5S,6R,15S)); PA(18:3(6Z,9Z,12Z)/20:4(8Z,11Z,14Z,17Z)); PA(18:3(6Z,9Z,12Z)/20:4(8Z,11Z,14Z,17Z)-2OH(5S,6R)); PA(18:3(6Z,9Z,12Z)/20:5(5Z,8Z,10E,14Z,17Z)-OH(12)); PA(18:3(6Z,9Z,12Z)/20:5(5Z,8Z,11Z,14Z,16E)-OH(18)); PA(18:3(6Z,9Z,12Z)/20:5(5Z,8Z,11Z,14Z,16E)-OH(18R)); PA(18:3(6Z,9Z,12Z)/20:5(5Z,8Z,11Z,14Z,17Z)); PA(18:3(6Z,9Z,12Z)/20:5(6E,8Z,11Z,14Z,17Z)-OH(5)); PA(18:3(6Z,9Z,12Z)/20:5(7Z,9Z,11E,13E,17Z)-3OH(5,6,15)); PA(18:3(6Z,9Z,12Z)/22:0); PA(18:3(6Z,9Z,12Z)/22:1(13Z)); PA(18:3(6Z,9Z,12Z)/22:2(13Z,16Z)); PA(18:3(6Z,9Z,12Z)/22:4(7Z,10Z,13Z,16Z)); PA(18:3(6Z,9Z,12Z)/22:5(4Z,7Z,10Z,13Z,16Z)); PA(18:3(6Z,9Z,12Z)/22:5(4Z,7Z,10Z,13Z,19Z)-O(16,17)); PA(18:3(6Z,9Z,12Z)/22:5(7Z,10Z,13Z,16Z,19Z)); PA(18:3(6Z,9Z,12Z)/22:6(4Z,7Z,10Z,12E,16Z,19Z)-OH(14)); PA(18:3(6Z,9Z,12Z)/22:6(4Z,7Z,10Z,13E,15E,19Z)-OH(17)); PA(18:3(6Z,9Z,12Z)/22:6(4Z,7Z,10Z,13Z,16Z,19Z)); PA(18:3(6Z,9Z,12Z)/22:6(4Z,7Z,11E,13Z,15E,19Z)-2OH(10S,17)); PA(18:3(6Z,9Z,12Z)/22:6(4Z,8Z,10Z,13Z,16Z,19Z)-OH(7)); PA(18:3(6Z,9Z,12Z)/22:6(5Z,7Z,10Z,13Z,16Z,19Z)-OH(4)); PA(18:3(6Z,9Z,12Z)/22:6(5Z,8E,10Z,13Z,15E,19Z)-2OH(7S, 17S)); PA(18:3(6Z,9Z,12Z)/24:0); PA(18:3(6Z,9Z,12Z)/24:1(15Z)); PA(18:3(6Z,9Z,12Z)/5-iso PGF2VI); PA(18:3(6Z,9Z,12Z)/6 keto-PGF1alpha); PA(18:3(6Z,9Z,12Z)/LTE4); PA(18:3(6Z,9Z,12Z)/PGD1); PA(18:3(6Z,9Z,12Z)/PGD2); PA(18:3(6Z,9Z,12Z)/PGE1); PA(18:3(6Z,9Z,12Z)/PGE2); PA(18:3(6Z,9Z,12Z)/PGF1alpha); PA(18:3(6Z,9Z,12Z)/PGF2alpha); PA(18:3(6Z,9Z,12Z)/PGJ2); PA(18:3(6Z,9Z,12Z)/TXB2); PA(18:3(9,11,15)-OH(13)/10:0); PA(18:3(9,11,15)-OH(13)/12:0); PA(18:3(9,11,15)-OH(13)/13:0); PA(18:3(9,11,15)-OH(13)/14:0); PA(18:3(9,11,15)-OH(13)/14:1(9Z)); PA(18:3(9,11,15)-OH(13)/15:0); PA(18:3(9,11,15)-OH(13)/16:0); PA(18:3(9,11,15)-OH(13)/16:1(9Z)); PA(18:3(9,11,15)-OH(13)/17:0); PA(18:3(9,11,15)-OH(13)/18:0); PA(18:3(9,11,15)-OH(13)/18:1(11Z)); PA(18:3(9,11,15)-OH(13)/18:1(9Z)); PA(18:3(9,11,15)-OH(13)/18:2(9Z,11Z)); PA(18:3(9,11,15)-OH(13)/18:2(9Z,12Z)); PA(18:3(9,11,15)-OH(13)/18:3(6Z,9Z,12Z)); PA(18:3(9,11,15)-OH(13)/18:3(9Z,12Z,15Z)); PA(18:3(9,11,15)-OH(13)/18:4(6Z,9Z,12Z,15Z)); PA(18:3(9,11,15)-OH(13)/19:0); PA(18:3(9,11,15)-OH(13)/19:2(10Z,13Z)); PA(18:3(9,11,15)-OH(13)/20:0); PA(18:3(9,11,15)-OH(13)/20:1(11Z)); PA(18:3(9,11,15)-OH(13)/20:2(11Z,14Z)); PA(18:3(9,11,15)-OH(13)/20:3(5Z,8Z,11Z)); PA(18:3(9,11,15)-OH(13)/20:3(8Z,11Z,14Z)); PA(18:3(9,11,15)-OH(13)/20:4(5Z,8Z,11Z,14Z)); PA(18:3(9,11,15)-OH(13)/20:4(8Z,11Z,14Z,17Z)); PA(18:3(9,11,15)-OH(13)/20:5(5Z,8Z,11Z,14Z,17Z)); PA(18:3(9,11,15)-OH(13)/21:0); PA(18:3(9,11,15)-OH(13)/22:0); PA(18:3(9,11,15)-OH(13)/22:1(13Z)); PA(18:3(9,11,15)-OH(13)/22:2(13Z,16Z)); PA(18:3(9,11,15)-OH(13)/22:4(7Z,10Z,13Z,16Z)); PA(18:3(9,11,15)-OH(13)/22:5(4Z,7Z,10Z,13Z,16Z)); PA(18:3(9,11,15)-OH(13)/22:5(7Z,10Z,13Z,16Z,19Z)); PA(18:3(9,11,15)-OH(13)/22:6(4Z,7Z,10Z,13Z,16Z,19Z)); PA(18:3(9,11,15)-OH(13)/24:0); PA(18:3(9,11,15)-OH(13)/24:1(15Z)); PA(18:3(9,11,15)-OH(13)/2:0); PA(18:3(9,11,15)-OH(13)/8:0); PA(18:3(9,11,15)-OH(13)/a-13:0); PA(18:3(9,11,15)-OH(13)/a-15:0); PA(18:3(9,11,15)-OH(13)/a-17:0); PA(18:3(9,11,15)-OH(13)/a-21:0); PA(18:3(9,11,15)-OH(13)/a-25:0); PA(18:3(9,11,15)-OH(13)/i-12:0); PA(18:3(9,11,15)-OH(13)/i-13:0); PA(18:3(9,11,15)-OH(13)/i-14:0); PA(18:3(9,11,15)-OH(13)/i-15:0); PA(18:3(9,11,15)-OH(13)/i-16:0); PA(18:3(9,11,15)-OH(13)/i-17:0); PA(18:3(9,11,15)-OH(13)/i-18:0); PA(18:3(9,11,15)-OH(13)/i-19:0); PA(18:3(9,11,15)-OH(13)/i-20:0); PA(18:3(9,11,15)-OH(13)/i-21:0); PA(18:3(9,11,15)-OH(13)/i-22:0); PA(18:3(9,11,15)-OH(13)/i-24:0); PA(18:3(9,11,15)-OH(13)/P-16:0); PA(18:3(9Z,12Z,15Z)/14:0); PA(18:3(9Z,12Z,15Z)/14:1(9Z)); PA(18:3(9Z,12Z,15Z)/15:0); PA(18:3(9Z,12Z,15Z)/16:0); PA(18:3(9Z,12Z,15Z)/16:1(9Z)); PA(18:3(9Z,12Z,15Z)/18:0); PA(18:3(9Z,12Z,15Z)/18:1(11Z)); PA(18:3(9Z,12Z,15Z)/18:1(12Z)-2OH(9,10)); PA(18:3(9Z,12Z,15Z)/18:1(12Z)-O(9S,10R)); PA(18:3(9Z,12Z,15Z)/18:1(9Z)); PA(18:3(9Z,12Z,15Z)/18:1(9Z)-O(12,13)); PA(18:3(9Z,12Z,15Z)/18:2(10E,12Z)+=O(9)); PA(18:3(9Z,12Z,15Z)/18:2(9Z,11E)+=O(13)); PA(18:3(9Z,12Z,15Z)/18:2(9Z,12Z)); PA(18:3(9Z,12Z,15Z)/18:3(10,12,15)-OH(9)); PA(18:3(9Z,12Z,15Z)/18:3(6Z,9Z,12Z)); PA(18:3(9Z,12Z,15Z)/18:3(9,11,15)-OH(13)); PA(18:3(9Z,12Z,15Z)/18:3(9Z,12Z,15Z)); PA(18:3(9Z,12Z,15Z)/18:4(6Z,9Z,12Z,15Z)); PA(18:3(9Z,12Z,15Z)/20:0); PA(18:3(9Z,12Z,15Z)/20:1(11Z)); PA(18:3(9Z,12Z,15Z)/20:2(11Z,14Z)); PA(18:3(9Z,12Z,15Z)/20:3(5Z,11Z,14Z)-O(8,9)); PA(18:3(9Z,12Z,15Z)/20:3(5Z,8Z,11Z)); PA(18:3(9Z,12Z,15Z)/20:3(5Z,8Z,11Z)-O(14R,15S)); PA(18:3(9Z,12Z,15Z)/20:3(5Z,8Z,14Z)-O(11S,12R)); PA(18:3(9Z,12Z,15Z)/20:3(6,8,11)-OH(5)); PA(18:3(9Z,12Z,15Z)/20:3(8Z,11Z,14Z)); PA(18:3(9Z,12Z,15Z)/20:3(8Z,11Z,14Z)-2OH(5,6)); PA(18:3(9Z,12Z,15Z)/20:3(8Z,11Z,14Z)-O(5,6)); PA(18:3(9Z,12Z,15Z)/20:4(5E,8Z,12Z,14Z)-OH(11R)); PA(18:3(9Z,12Z,15Z)/20:4(5Z,7E,11Z,14Z)-OH(9)); PA(18:3(9Z,12Z,15Z)/20:4(5Z,8Z,10E,14Z)-OH(12S)); PA(18:3(9Z,12Z,15Z)/20:4(5Z,8Z,11Z,13E)+=O(15)); PA(18:3(9Z,12Z,15Z)/20:4(5Z,8Z,11Z,13E)-OH(15S)); PA(18:3(9Z,12Z,15Z)/20:4(5Z,8Z,11Z,14Z)); PA(18:3(9Z,12Z,15Z)/20:4(5Z,8Z,11Z,14Z)-OH(16R)); PA(18:3(9Z,12Z,15Z)/20:4(5Z,8Z,11Z,14Z)-OH(17)); PA(18:3(9Z,12Z,15Z)/20:4(5Z,8Z,11Z,14Z)-OH(18R)); PA(18:3(9Z,12Z,15Z)/20:4(5Z,8Z,11Z,14Z)-OH(19S)); PA(18:3(9Z,12Z,15Z)/20:4(5Z,8Z,11Z,14Z)-OH(20)); PA(18:3(9Z,12Z,15Z)/20:4(6E,8Z,11Z,13E)-2OH(5S,15S)); PA(18:3(9Z,12Z,15Z)/20:4(6E,8Z,11Z,14Z)+=O(5)); PA(18:3(9Z,12Z,15Z)/20:4(6E,8Z,11Z,14Z)-OH(5S)); PA(18:3(9Z,12Z,15Z)/20:4(6Z,8E,10E,14Z)-2OH(5S,12R)); PA(18:3(9Z,12Z,15Z)/20:4(7E,9E,11Z,13E)-3OH(5S,6R,15S)); PA(18:3(9Z,12Z,15Z)/20:4(8Z,11Z,14Z,17Z)); PA(18:3(9Z,12Z,15Z)/20:4(8Z,11Z,14Z,17Z)-2OH(5S,6R)); PA(18:3(9Z,12Z,15Z)/20:5(5Z,8Z,10E,14Z,17Z)-OH(12)); PA(18:3(9Z,12Z,15Z)/20:5(5Z,8Z,11Z,14Z,16E)-OH(18)); PA(18:3(9Z,12Z,15Z)/20:5(5Z,8Z,11Z,14Z,16E)-OH(18R)); PA(18:3(9Z,12Z,15Z)/20:5(5Z,8Z,11Z,14Z,17Z)); PA(18:3(9Z,12Z,15Z)/20:5(6E,8Z,11Z,14Z,17Z)-OH(5)); PA(18:3(9Z,12Z,15Z)/20:5(7Z,9Z,11E,13E,17Z)-3OH(5,6,15)); PA(18:3(9Z,12Z,15Z)/22:0); PA(18:3(9Z,12Z,15Z)/22:1(13Z)); PA(18:3(9Z,12Z,15Z)/22:2(13Z,16Z)); PA(18:3(9Z,12Z,15Z)/22:4(7Z,10Z,13Z,16Z)); PA(18:3(9Z,12Z,15Z)/22:5(4Z,7Z,10Z,13Z,16Z)); PA(18:3(9Z,12Z,15Z)/22:5(4Z,7Z,10Z,13Z,19Z)-O(16,17)); PA(18:3(9Z,12Z,15Z)/22:5(7Z,10Z,13Z,16Z,19Z)); PA(18:3(9Z,12Z,15Z)/22:6(4Z,7Z,10Z,12E,16Z,19Z)-OH(14)); PA(18:3(9Z,12Z,15Z)/22:6(4Z,7Z,10Z,13E,15E,19Z)-OH(17)); PA(18:3(9Z,12Z,15Z)/22:6(4Z,7Z,10Z,13Z,16Z,19Z)); PA(18:3(9Z,12Z,15Z)/22:6(4Z,7Z,11E,13Z,15E,19Z)-2OH(10S,17)); PA(18:3(9Z,12Z,15Z)/22:6(4Z,8Z,10Z,13Z,16Z,19Z)-OH(7)); PA(18:3(9Z,12Z,15Z)/22:6(5Z,7Z,10Z,13Z,16Z,19Z)-OH(4)); PA(18:3(9Z,12Z,15Z)/22:6(5Z,8E,10Z,13Z,15E,19Z)-2OH(7S, 17S)); PA(18:3(9Z,12Z,15Z)/24:0); PA(18:3(9Z,12Z,15Z)/24:1(15Z)); PA(18:3(9Z,12Z,15Z)/5-iso PGF2VI); PA(18:3(9Z,12Z,15Z)/6 keto-PGF1alpha); PA(18:3(9Z,12Z,15Z)/LTE4); PA(18:3(9Z,12Z,15Z)/PGD1); PA(18:3(9Z,12Z,15Z)/PGD2); PA(18:3(9Z,12Z,15Z)/PGE1); PA(18:3(9Z,12Z,15Z)/PGE2); PA(18:3(9Z,12Z,15Z)/PGF1alpha); PA(18:3(9Z,12Z,15Z)/PGF2alpha); PA(18:3(9Z,12Z,15Z)/PGJ2); PA(18:3(9Z,12Z,15Z)/TXB2); PA(18:4(6Z,9Z,12Z,15Z)/14:0); PA(18:4(6Z,9Z,12Z,15Z)/14:1(9Z)); PA(18:4(6Z,9Z,12Z,15Z)/15:0); PA(18:4(6Z,9Z,12Z,15Z)/16:0); PA(18:4(6Z,9Z,12Z,15Z)/16:1(9Z)); PA(18:4(6Z,9Z,12Z,15Z)/18:0); PA(18:4(6Z,9Z,12Z,15Z)/18:1(11Z)); PA(18:4(6Z,9Z,12Z,15Z)/18:1(12Z)-2OH(9,10)); PA(18:4(6Z,9Z,12Z,15Z)/18:1(12Z)-O(9S,10R)); PA(18:4(6Z,9Z,12Z,15Z)/18:1(9Z)); PA(18:4(6Z,9Z,12Z,15Z)/18:1(9Z)-O(12,13)); PA(18:4(6Z,9Z,12Z,15Z)/18:2(10E,12Z)+=O(9)); PA(18:4(6Z,9Z,12Z,15Z)/18:2(9Z,11E)+=O(13)); PA(18:4(6Z,9Z,12Z,15Z)/18:2(9Z,12Z)); PA(18:4(6Z,9Z,12Z,15Z)/18:3(10,12,15)-OH(9)); PA(18:4(6Z,9Z,12Z,15Z)/18:3(6Z,9Z,12Z)); PA(18:4(6Z,9Z,12Z,15Z)/18:3(9,11,15)-OH(13)); PA(18:4(6Z,9Z,12Z,15Z)/18:3(9Z,12Z,15Z)); PA(18:4(6Z,9Z,12Z,15Z)/18:4(6Z,9Z,12Z,15Z)); PA(18:4(6Z,9Z,12Z,15Z)/20:0); PA(18:4(6Z,9Z,12Z,15Z)/20:1(11Z)); PA(18:4(6Z,9Z,12Z,15Z)/20:2(11Z,14Z)); PA(18:4(6Z,9Z,12Z,15Z)/20:3(5Z,11Z,14Z)-O(8,9)); PA(18:4(6Z,9Z,12Z,15Z)/20:3(5Z,8Z,11Z)); PA(18:4(6Z,9Z,12Z,15Z)/20:3(5Z,8Z,11Z)-O(14R,15S)); PA(18:4(6Z,9Z,12Z,15Z)/20:3(5Z,8Z,14Z)-O(11S,12R)); PA(18:4(6Z,9Z,12Z,15Z)/20:3(6,8,11)-OH(5)); PA(18:4(6Z,9Z,12Z,15Z)/20:3(8Z,11Z,14Z)); PA(18:4(6Z,9Z,12Z,15Z)/20:3(8Z,11Z,14Z)-2OH(5,6)); PA(18:4(6Z,9Z,12Z,15Z)/20:3(8Z,11Z,14Z)-O(5,6)); PA(18:4(6Z,9Z,12Z,15Z)/20:4(5E,8Z,12Z,14Z)-OH(11R)); PA(18:4(6Z,9Z,12Z,15Z)/20:4(5Z,7E,11Z,14Z)-OH(9)); PA(18:4(6Z,9Z,12Z,15Z)/20:4(5Z,8Z,10E,14Z)-OH(12S)); PA(18:4(6Z,9Z,12Z,15Z)/20:4(5Z,8Z,11Z,13E)+=O(15)); PA(18:4(6Z,9Z,12Z,15Z)/20:4(5Z,8Z,11Z,13E)-OH(15S)); PA(18:4(6Z,9Z,12Z,15Z)/20:4(5Z,8Z,11Z,14Z)); PA(18:4(6Z,9Z,12Z,15Z)/20:4(5Z,8Z,11Z,14Z)-OH(16R)); PA(18:4(6Z,9Z,12Z,15Z)/20:4(5Z,8Z,11Z,14Z)-OH(17)); PA(18:4(6Z,9Z,12Z,15Z)/20:4(5Z,8Z,11Z,14Z)-OH(18R)); PA(18:4(6Z,9Z,12Z,15Z)/20:4(5Z,8Z,11Z,14Z)-OH(19S)); PA(18:4(6Z,9Z,12Z,15Z)/20:4(5Z,8Z,11Z,14Z)-OH(20)); PA(18:4(6Z,9Z,12Z,15Z)/20:4(6E,8Z,11Z,13E)-2OH(5S,15S)); PA(18:4(6Z,9Z,12Z,15Z)/20:4(6E,8Z,11Z,14Z)+=O(5)); PA(18:4(6Z,9Z,12Z,15Z)/20:4(6E,8Z,11Z,14Z)-OH(5S)); PA(18:4(6Z,9Z,12Z,15Z)/20:4(6Z,8E,10E,14Z)-2OH(5S,12R)); PA(18:4(6Z,9Z,12Z,15Z)/20:4(7E,9E,11Z,13E)-3OH(5S,6R,15S)); PA(18:4(6Z,9Z,12Z,15Z)/20:4(8Z,11Z,14Z,17Z)); PA(18:4(6Z,9Z,12Z,15Z)/20:4(8Z,11Z,14Z,17Z)-2OH(5S,6R)); PA(18:4(6Z,9Z,12Z,15Z)/20:5(5Z,8Z,10E,14Z,17Z)-OH(12)); PA(18:4(6Z,9Z,12Z,15Z)/20:5(5Z,8Z,11Z,14Z,16E)-OH(18)); PA(18:4(6Z,9Z,12Z,15Z)/20:5(5Z,8Z,11Z,14Z,16E)-OH(18R)); PA(18:4(6Z,9Z,12Z,15Z)/20:5(5Z,8Z,11Z,14Z,17Z)); PA(18:4(6Z,9Z,12Z,15Z)/20:5(6E,8Z,11Z,14Z,17Z)-OH(5)); PA(18:4(6Z,9Z,12Z,15Z)/20:5(7Z,9Z,11E,13E,17Z)-3OH(5,6,15)); PA(18:4(6Z,9Z,12Z,15Z)/22:0); PA(18:4(6Z,9Z,12Z,15Z)/22:1(13Z)); PA(18:4(6Z,9Z,12Z,15Z)/22:2(13Z,16Z)); PA(18:4(6Z,9Z,12Z,15Z)/22:4(7Z,10Z,13Z,16Z)); PA(18:4(6Z,9Z,12Z,15Z)/22:5(4Z,7Z,10Z,13Z,16Z)); PA(18:4(6Z,9Z,12Z,15Z)/22:5(4Z,7Z,10Z,13Z,19Z)-O(16,17)); PA(18:4(6Z,9Z,12Z,15Z)/22:5(7Z,10Z,13Z,16Z,19Z)); PA(18:4(6Z,9Z,12Z,15Z)/22:6(4Z,7Z,10Z,12E,16Z,19Z)-OH(14)); PA(18:4(6Z,9Z,12Z,15Z)/22:6(4Z,7Z,10Z,13E,15E,19Z)-OH(17)); PA(18:4(6Z,9Z,12Z,15Z)/22:6(4Z,7Z,10Z,13Z,16Z,19Z)); PA(18:4(6Z,9Z,12Z,15Z)/22:6(4Z,7Z,11E,13Z,15E,19Z)-2OH(10S,17)); PA(18:4(6Z,9Z,12Z,15Z)/22:6(4Z,8Z,10Z,13Z,16Z,19Z)-OH(7)); PA(18:4(6Z,9Z,12Z,15Z)/22:6(5Z,7Z,10Z,13Z,16Z,19Z)-OH(4)); PA(18:4(6Z,9Z,12Z,15Z)/22:6(5Z,8E,10Z,13Z,15E,19Z)-2OH(7S, 17S)); PA(18:4(6Z,9Z,12Z,15Z)/24:0); PA(18:4(6Z,9Z,12Z,15Z)/24:1(15Z)); PA(18:4(6Z,9Z,12Z,15Z)/5-iso PGF2VI); PA(18:4(6Z,9Z,12Z,15Z)/6 keto-PGF1alpha); PA(18:4(6Z,9Z,12Z,15Z)/LTE4); PA(18:4(6Z,9Z,12Z,15Z)/PGD1); PA(18:4(6Z,9Z,12Z,15Z)/PGD2); PA(18:4(6Z,9Z,12Z,15Z)/PGE1); PA(18:4(6Z,9Z,12Z,15Z)/PGE2); PA(18:4(6Z,9Z,12Z,15Z)/PGF1alpha); PA(18:4(6Z,9Z,12Z,15Z)/PGF2alpha); PA(18:4(6Z,9Z,12Z,15Z)/PGJ2); PA(18:4(6Z,9Z,12Z,15Z)/TXB2); PA(19:0/18:1(12Z)-2OH(9,10)); PA(19:0/18:1(12Z)-O(9S,10R)); PA(19:0/18:1(9Z)-O(12,13)); PA(19:0/18:2(10E,12Z)+=O(9)); PA(19:0/18:2(9Z,11E)+=O(13)); PA(19:0/18:3(10,12,15)-OH(9)); PA(19:0/18:3(9,11,15)-OH(13)); PA(19:0/19:0); PA(19:0/20:0); PA(19:0/20:3(5Z,11Z,14Z)-O(8,9)); PA(19:0/20:3(5Z,8Z,11Z)-O(14R,15S)); PA(19:0/20:3(5Z,8Z,14Z)-O(11S,12R)); PA(19:0/20:3(6,8,11)-OH(5)); PA(19:0/20:3(8Z,11Z,14Z)-2OH(5,6)); PA(19:0/20:3(8Z,11Z,14Z)-O(5,6)); PA(19:0/20:4(5E,8Z,12Z,14Z)-OH(11R)); PA(19:0/20:4(5Z,7E,11Z,14Z)-OH(9)); PA(19:0/20:4(5Z,8Z,10E,14Z)-OH(12S)); PA(19:0/20:4(5Z,8Z,11Z,13E)+=O(15)); PA(19:0/20:4(5Z,8Z,11Z,13E)-OH(15S)); PA(19:0/20:4(5Z,8Z,11Z,14Z)-OH(16R)); PA(19:0/20:4(5Z,8Z,11Z,14Z)-OH(17)); PA(19:0/20:4(5Z,8Z,11Z,14Z)-OH(18R)); PA(19:0/20:4(5Z,8Z,11Z,14Z)-OH(19S)); PA(19:0/20:4(5Z,8Z,11Z,14Z)-OH(20)); PA(19:0/20:4(6E,8Z,11Z,13E)-2OH(5S,15S)); PA(19:0/20:4(6E,8Z,11Z,14Z)+=O(5)); PA(19:0/20:4(6E,8Z,11Z,14Z)-OH(5S)); PA(19:0/20:4(6Z,8E,10E,14Z)-2OH(5S,12R)); PA(19:0/20:4(7E,9E,11Z,13E)-3OH(5S,6R,15S)); PA(19:0/20:4(8Z,11Z,14Z,17Z)-2OH(5S,6R)); PA(19:0/20:5(5Z,8Z,10E,14Z,17Z)-OH(12)); PA(19:0/20:5(5Z,8Z,11Z,14Z,16E)-OH(18)); PA(19:0/20:5(5Z,8Z,11Z,14Z,16E)-OH(18R)); PA(19:0/20:5(6E,8Z,11Z,14Z,17Z)-OH(5)); PA(19:0/20:5(7Z,9Z,11E,13E,17Z)-3OH(5,6,15)); PA(19:0/21:0); PA(19:0/22:0); PA(19:0/22:5(4Z,7Z,10Z,13Z,19Z)-O(16,17)); PA(19:0/22:6(4Z,7Z,10Z,12E,16Z,19Z)-OH(14)); PA(19:0/22:6(4Z,7Z,10Z,13E,15E,19Z)-OH(17)); PA(19:0/22:6(4Z,7Z,11E,13Z,15E,19Z)-2OH(10S,17)); PA(19:0/22:6(4Z,8Z,10Z,13Z,16Z,19Z)-OH(7)); PA(19:0/22:6(5Z,7Z,10Z,13Z,16Z,19Z)-OH(4)); PA(19:0/22:6(5Z,8E,10Z,13Z,15E,19Z)-2OH(7S, 17S)); PA(19:0/5-iso PGF2VI); PA(19:0/6 keto-PGF1alpha); PA(19:0/a-21:0); PA(19:0/a-25:0); PA(19:0/i-20:0); PA(19:0/i-21:0); PA(19:0/i-22:0); PA(19:0/i-24:0); PA(19:0/LTE4); PA(19:0/PGD1); PA(19:0/PGD2); PA(19:0/PGE1); PA(19:0/PGE2); PA(19:0/PGF1alpha); PA(19:0/PGF2alpha); PA(19:0/PGJ2); PA(19:0/TXB2); PA(19:2(10Z,13Z)/18:1(12Z)-2OH(9,10)); PA(19:2(10Z,13Z)/18:1(12Z)-O(9S,10R)); PA(19:2(10Z,13Z)/18:1(9Z)-O(12,13)); PA(19:2(10Z,13Z)/18:2(10E,12Z)+=O(9)); PA(19:2(10Z,13Z)/18:2(9Z,11E)+=O(13)); PA(19:2(10Z,13Z)/18:3(10,12,15)-OH(9)); PA(19:2(10Z,13Z)/18:3(9,11,15)-OH(13)); PA(19:2(10Z,13Z)/20:3(5Z,11Z,14Z)-O(8,9)); PA(19:2(10Z,13Z)/20:3(5Z,8Z,11Z)-O(14R,15S)); PA(19:2(10Z,13Z)/20:3(5Z,8Z,14Z)-O(11S,12R)); PA(19:2(10Z,13Z)/20:3(6,8,11)-OH(5)); PA(19:2(10Z,13Z)/20:3(8Z,11Z,14Z)-2OH(5,6)); PA(19:2(10Z,13Z)/20:3(8Z,11Z,14Z)-O(5,6)); PA(19:2(10Z,13Z)/20:4(5E,8Z,12Z,14Z)-OH(11R)); PA(19:2(10Z,13Z)/20:4(5Z,7E,11Z,14Z)-OH(9)); PA(19:2(10Z,13Z)/20:4(5Z,8Z,10E,14Z)-OH(12S)); PA(19:2(10Z,13Z)/20:4(5Z,8Z,11Z,13E)+=O(15)); PA(19:2(10Z,13Z)/20:4(5Z,8Z,11Z,13E)-OH(15S)); PA(19:2(10Z,13Z)/20:4(5Z,8Z,11Z,14Z)-OH(16R)); PA(19:2(10Z,13Z)/20:4(5Z,8Z,11Z,14Z)-OH(17)); PA(19:2(10Z,13Z)/20:4(5Z,8Z,11Z,14Z)-OH(18R)); PA(19:2(10Z,13Z)/20:4(5Z,8Z,11Z,14Z)-OH(19S)); PA(19:2(10Z,13Z)/20:4(5Z,8Z,11Z,14Z)-OH(20)); PA(19:2(10Z,13Z)/20:4(6E,8Z,11Z,13E)-2OH(5S,15S)); PA(19:2(10Z,13Z)/20:4(6E,8Z,11Z,14Z)+=O(5)); PA(19:2(10Z,13Z)/20:4(6E,8Z,11Z,14Z)-OH(5S)); PA(19:2(10Z,13Z)/20:4(6Z,8E,10E,14Z)-2OH(5S,12R)); PA(19:2(10Z,13Z)/20:4(7E,9E,11Z,13E)-3OH(5S,6R,15S)); PA(19:2(10Z,13Z)/20:4(8Z,11Z,14Z,17Z)-2OH(5S,6R)); PA(19:2(10Z,13Z)/20:5(5Z,8Z,10E,14Z,17Z)-OH(12)); PA(19:2(10Z,13Z)/20:5(5Z,8Z,11Z,14Z,16E)-OH(18)); PA(19:2(10Z,13Z)/20:5(5Z,8Z,11Z,14Z,16E)-OH(18R)); PA(19:2(10Z,13Z)/20:5(6E,8Z,11Z,14Z,17Z)-OH(5)); PA(19:2(10Z,13Z)/20:5(7Z,9Z,11E,13E,17Z)-3OH(5,6,15)); PA(19:2(10Z,13Z)/22:5(4Z,7Z,10Z,13Z,19Z)-O(16,17)); PA(19:2(10Z,13Z)/22:6(4Z,7Z,10Z,12E,16Z,19Z)-OH(14)); PA(19:2(10Z,13Z)/22:6(4Z,7Z,10Z,13E,15E,19Z)-OH(17)); PA(19:2(10Z,13Z)/22:6(4Z,7Z,11E,13Z,15E,19Z)-2OH(10S,17)); PA(19:2(10Z,13Z)/22:6(4Z,8Z,10Z,13Z,16Z,19Z)-OH(7)); PA(19:2(10Z,13Z)/22:6(5Z,7Z,10Z,13Z,16Z,19Z)-OH(4)); PA(19:2(10Z,13Z)/22:6(5Z,8E,10Z,13Z,15E,19Z)-2OH(7S, 17S)); PA(19:2(10Z,13Z)/5-iso PGF2VI); PA(19:2(10Z,13Z)/6 keto-PGF1alpha); PA(19:2(10Z,13Z)/LTE4); PA(19:2(10Z,13Z)/PGD1); PA(19:2(10Z,13Z)/PGD2); PA(19:2(10Z,13Z)/PGE1); PA(19:2(10Z,13Z)/PGE2); PA(19:2(10Z,13Z)/PGF1alpha); PA(19:2(10Z,13Z)/PGF2alpha); PA(19:2(10Z,13Z)/PGJ2); PA(19:2(10Z,13Z)/TXB2); PA(20:0/10:0); PA(20:0/12:0); PA(20:0/13:0); PA(20:0/14:0); PA(20:0/14:1(9Z)); PA(20:0/15:0); PA(20:0/16:0); PA(20:0/16:1(9Z)); PA(20:0/17:0); PA(20:0/18:0); PA(20:0/18:1(11Z)); PA(20:0/18:1(12Z)-2OH(9,10)); PA(20:0/18:1(12Z)-O(9S,10R)); PA(20:0/18:1(9Z)); PA(20:0/18:1(9Z)-O(12,13)); PA(20:0/18:2(10E,12Z)+=O(9)); PA(20:0/18:2(9Z,11E)+=O(13)); PA(20:0/18:2(9Z,12Z)); PA(20:0/18:3(10,12,15)-OH(9)); PA(20:0/18:3(6Z,9Z,12Z)); PA(20:0/18:3(9,11,15)-OH(13)); PA(20:0/18:3(9Z,12Z,15Z)); PA(20:0/18:4(6Z,9Z,12Z,15Z)); PA(20:0/19:0); PA(20:0/20:0); PA(20:0/20:1(11Z)); PA(20:0/20:2(11Z,14Z)); PA(20:0/20:3(5Z,11Z,14Z)-O(8,9)); PA(20:0/20:3(5Z,8Z,11Z)); PA(20:0/20:3(5Z,8Z,11Z)-O(14R,15S)); PA(20:0/20:3(5Z,8Z,14Z)-O(11S,12R)); PA(20:0/20:3(6,8,11)-OH(5)); PA(20:0/20:3(8Z,11Z,14Z)); PA(20:0/20:3(8Z,11Z,14Z)-2OH(5,6)); PA(20:0/20:3(8Z,11Z,14Z)-O(5,6)); PA(20:0/20:4(5E,8Z,12Z,14Z)-OH(11R)); PA(20:0/20:4(5Z,7E,11Z,14Z)-OH(9)); PA(20:0/20:4(5Z,8Z,10E,14Z)-OH(12S)); PA(20:0/20:4(5Z,8Z,11Z,13E)+=O(15)); PA(20:0/20:4(5Z,8Z,11Z,13E)-OH(15S)); PA(20:0/20:4(5Z,8Z,11Z,14Z)); PA(20:0/20:4(5Z,8Z,11Z,14Z)-OH(16R)); PA(20:0/20:4(5Z,8Z,11Z,14Z)-OH(17)); PA(20:0/20:4(5Z,8Z,11Z,14Z)-OH(18R)); PA(20:0/20:4(5Z,8Z,11Z,14Z)-OH(19S)); PA(20:0/20:4(5Z,8Z,11Z,14Z)-OH(20)); PA(20:0/20:4(6E,8Z,11Z,13E)-2OH(5S,15S)); PA(20:0/20:4(6E,8Z,11Z,14Z)+=O(5)); PA(20:0/20:4(6E,8Z,11Z,14Z)-OH(5S)); PA(20:0/20:4(6Z,8E,10E,14Z)-2OH(5S,12R)); PA(20:0/20:4(7E,9E,11Z,13E)-3OH(5S,6R,15S)); PA(20:0/20:4(8Z,11Z,14Z,17Z)); PA(20:0/20:4(8Z,11Z,14Z,17Z)-2OH(5S,6R)); PA(20:0/20:5(5Z,8Z,10E,14Z,17Z)-OH(12)); PA(20:0/20:5(5Z,8Z,11Z,14Z,16E)-OH(18)); PA(20:0/20:5(5Z,8Z,11Z,14Z,16E)-OH(18R)); PA(20:0/20:5(5Z,8Z,11Z,14Z,17Z)); PA(20:0/20:5(6E,8Z,11Z,14Z,17Z)-OH(5)); PA(20:0/20:5(7Z,9Z,11E,13E,17Z)-3OH(5,6,15)); PA(20:0/21:0); PA(20:0/22:0); PA(20:0/22:1(13Z)); PA(20:0/22:2(13Z,16Z)); PA(20:0/22:4(7Z,10Z,13Z,16Z)); PA(20:0/22:5(4Z,7Z,10Z,13Z,16Z)); PA(20:0/22:5(4Z,7Z,10Z,13Z,19Z)-O(16,17)); PA(20:0/22:5(7Z,10Z,13Z,16Z,19Z)); PA(20:0/22:6(4Z,7Z,10Z,12E,16Z,19Z)-OH(14)); PA(20:0/22:6(4Z,7Z,10Z,13E,15E,19Z)-OH(17)); PA(20:0/22:6(4Z,7Z,10Z,13Z,16Z,19Z)); PA(20:0/22:6(4Z,7Z,11E,13Z,15E,19Z)-2OH(10S,17)); PA(20:0/22:6(4Z,8Z,10Z,13Z,16Z,19Z)-OH(7)); PA(20:0/22:6(5Z,7Z,10Z,13Z,16Z,19Z)-OH(4)); PA(20:0/22:6(5Z,8E,10Z,13Z,15E,19Z)-2OH(7S, 17S)); PA(20:0/24:0); PA(20:0/24:1(15Z)); PA(20:0/5-iso PGF2VI); PA(20:0/6 keto-PGF1alpha); PA(20:0/8:0); PA(20:0/a-13:0); PA(20:0/a-15:0); PA(20:0/a-17:0); PA(20:0/a-21:0); PA(20:0/a-25:0); PA(20:0/i-12:0); PA(20:0/i-13:0); PA(20:0/i-14:0); PA(20:0/i-15:0); PA(20:0/i-16:0); PA(20:0/i-17:0); PA(20:0/i-18:0); PA(20:0/i-19:0); PA(20:0/i-20:0); PA(20:0/i-21:0); PA(20:0/i-22:0); PA(20:0/i-24:0); PA(20:0/LTE4); PA(20:0/PGD1); PA(20:0/PGD2); PA(20:0/PGE1); PA(20:0/PGE2); PA(20:0/PGF1alpha); PA(20:0/PGF2alpha); PA(20:0/PGJ2); PA(20:0/TXB2); PA(20:1(11Z)/14:0); PA(20:1(11Z)/14:1(9Z)); PA(20:1(11Z)/15:0); PA(20:1(11Z)/16:0); PA(20:1(11Z)/16:1(9Z)); PA(20:1(11Z)/18:0); PA(20:1(11Z)/18:1(11Z)); PA(20:1(11Z)/18:1(12Z)-2OH(9,10)); PA(20:1(11Z)/18:1(12Z)-O(9S,10R)); PA(20:1(11Z)/18:1(9Z)); PA(20:1(11Z)/18:1(9Z)-O(12,13)); PA(20:1(11Z)/18:2(10E,12Z)+=O(9)); PA(20:1(11Z)/18:2(9Z,11E)+=O(13)); PA(20:1(11Z)/18:2(9Z,12Z)); PA(20:1(11Z)/18:3(10,12,15)-OH(9)); PA(20:1(11Z)/18:3(6Z,9Z,12Z)); PA(20:1(11Z)/18:3(9,11,15)-OH(13)); PA(20:1(11Z)/18:3(9Z,12Z,15Z)); PA(20:1(11Z)/18:4(6Z,9Z,12Z,15Z)); PA(20:1(11Z)/20:0); PA(20:1(11Z)/20:1(11Z)); PA(20:1(11Z)/20:2(11Z,14Z)); PA(20:1(11Z)/20:3(5Z,11Z,14Z)-O(8,9)); PA(20:1(11Z)/20:3(5Z,8Z,11Z)); PA(20:1(11Z)/20:3(5Z,8Z,11Z)-O(14R,15S)); PA(20:1(11Z)/20:3(5Z,8Z,14Z)-O(11S,12R)); PA(20:1(11Z)/20:3(6,8,11)-OH(5)); PA(20:1(11Z)/20:3(8Z,11Z,14Z)); PA(20:1(11Z)/20:3(8Z,11Z,14Z)-2OH(5,6)); PA(20:1(11Z)/20:3(8Z,11Z,14Z)-O(5,6)); PA(20:1(11Z)/20:4(5E,8Z,12Z,14Z)-OH(11R)); PA(20:1(11Z)/20:4(5Z,7E,11Z,14Z)-OH(9)); PA(20:1(11Z)/20:4(5Z,8Z,10E,14Z)-OH(12S)); PA(20:1(11Z)/20:4(5Z,8Z,11Z,13E)+=O(15)); PA(20:1(11Z)/20:4(5Z,8Z,11Z,13E)-OH(15S)); PA(20:1(11Z)/20:4(5Z,8Z,11Z,14Z)); PA(20:1(11Z)/20:4(5Z,8Z,11Z,14Z)-OH(16R)); PA(20:1(11Z)/20:4(5Z,8Z,11Z,14Z)-OH(17)); PA(20:1(11Z)/20:4(5Z,8Z,11Z,14Z)-OH(18R)); PA(20:1(11Z)/20:4(5Z,8Z,11Z,14Z)-OH(19S)); PA(20:1(11Z)/20:4(5Z,8Z,11Z,14Z)-OH(20)); PA(20:1(11Z)/20:4(6E,8Z,11Z,13E)-2OH(5S,15S)); PA(20:1(11Z)/20:4(6E,8Z,11Z,14Z)+=O(5)); PA(20:1(11Z)/20:4(6E,8Z,11Z,14Z)-OH(5S)); PA(20:1(11Z)/20:4(6Z,8E,10E,14Z)-2OH(5S,12R)); PA(20:1(11Z)/20:4(7E,9E,11Z,13E)-3OH(5S,6R,15S)); PA(20:1(11Z)/20:4(8Z,11Z,14Z,17Z)); PA(20:1(11Z)/20:4(8Z,11Z,14Z,17Z)-2OH(5S,6R)); PA(20:1(11Z)/20:5(5Z,8Z,10E,14Z,17Z)-OH(12)); PA(20:1(11Z)/20:5(5Z,8Z,11Z,14Z,16E)-OH(18)); PA(20:1(11Z)/20:5(5Z,8Z,11Z,14Z,16E)-OH(18R)); PA(20:1(11Z)/20:5(5Z,8Z,11Z,14Z,17Z)); PA(20:1(11Z)/20:5(6E,8Z,11Z,14Z,17Z)-OH(5)); PA(20:1(11Z)/20:5(7Z,9Z,11E,13E,17Z)-3OH(5,6,15)); PA(20:1(11Z)/22:0); PA(20:1(11Z)/22:1(13Z)); PA(20:1(11Z)/22:2(13Z,16Z)); PA(20:1(11Z)/22:4(7Z,10Z,13Z,16Z)); PA(20:1(11Z)/22:5(4Z,7Z,10Z,13Z,16Z)); PA(20:1(11Z)/22:5(4Z,7Z,10Z,13Z,19Z)-O(16,17)); PA(20:1(11Z)/22:5(7Z,10Z,13Z,16Z,19Z)); PA(20:1(11Z)/22:6(4Z,7Z,10Z,12E,16Z,19Z)-OH(14)); PA(20:1(11Z)/22:6(4Z,7Z,10Z,13E,15E,19Z)-OH(17)); PA(20:1(11Z)/22:6(4Z,7Z,10Z,13Z,16Z,19Z)); PA(20:1(11Z)/22:6(4Z,7Z,11E,13Z,15E,19Z)-2OH(10S,17)); PA(20:1(11Z)/22:6(4Z,8Z,10Z,13Z,16Z,19Z)-OH(7)); PA(20:1(11Z)/22:6(5Z,7Z,10Z,13Z,16Z,19Z)-OH(4)); PA(20:1(11Z)/22:6(5Z,8E,10Z,13Z,15E,19Z)-2OH(7S, 17S)); PA(20:1(11Z)/24:0); PA(20:1(11Z)/24:1(15Z)); PA(20:1(11Z)/5-iso PGF2VI); PA(20:1(11Z)/6 keto-PGF1alpha); PA(20:1(11Z)/LTE4); PA(20:1(11Z)/PGD1); PA(20:1(11Z)/PGD2); PA(20:1(11Z)/PGE1); PA(20:1(11Z)/PGE2); PA(20:1(11Z)/PGF1alpha); PA(20:1(11Z)/PGF2alpha); PA(20:1(11Z)/PGJ2); PA(20:1(11Z)/TXB2); PA(20:2(11Z,14Z)/14:0); PA(20:2(11Z,14Z)/14:1(9Z)); PA(20:2(11Z,14Z)/15:0); PA(20:2(11Z,14Z)/16:0); PA(20:2(11Z,14Z)/16:1(9Z)); PA(20:2(11Z,14Z)/18:0); PA(20:2(11Z,14Z)/18:1(11Z)); PA(20:2(11Z,14Z)/18:1(12Z)-2OH(9,10)); PA(20:2(11Z,14Z)/18:1(12Z)-O(9S,10R)); PA(20:2(11Z,14Z)/18:1(9Z)); PA(20:2(11Z,14Z)/18:1(9Z)-O(12,13)); PA(20:2(11Z,14Z)/18:2(10E,12Z)+=O(9)); PA(20:2(11Z,14Z)/18:2(9Z,11E)+=O(13)); PA(20:2(11Z,14Z)/18:2(9Z,12Z)); PA(20:2(11Z,14Z)/18:3(10,12,15)-OH(9)); PA(20:2(11Z,14Z)/18:3(6Z,9Z,12Z)); PA(20:2(11Z,14Z)/18:3(9,11,15)-OH(13)); PA(20:2(11Z,14Z)/18:3(9Z,12Z,15Z)); PA(20:2(11Z,14Z)/18:4(6Z,9Z,12Z,15Z)); PA(20:2(11Z,14Z)/20:0); PA(20:2(11Z,14Z)/20:1(11Z)); PA(20:2(11Z,14Z)/20:2(11Z,14Z)); PA(20:2(11Z,14Z)/20:3(5Z,11Z,14Z)-O(8,9)); PA(20:2(11Z,14Z)/20:3(5Z,8Z,11Z)); PA(20:2(11Z,14Z)/20:3(5Z,8Z,11Z)-O(14R,15S)); PA(20:2(11Z,14Z)/20:3(5Z,8Z,14Z)-O(11S,12R)); PA(20:2(11Z,14Z)/20:3(6,8,11)-OH(5)); PA(20:2(11Z,14Z)/20:3(8Z,11Z,14Z)); PA(20:2(11Z,14Z)/20:3(8Z,11Z,14Z)-2OH(5,6)); PA(20:2(11Z,14Z)/20:3(8Z,11Z,14Z)-O(5,6)); PA(20:2(11Z,14Z)/20:4(5E,8Z,12Z,14Z)-OH(11R)); PA(20:2(11Z,14Z)/20:4(5Z,7E,11Z,14Z)-OH(9)); PA(20:2(11Z,14Z)/20:4(5Z,8Z,10E,14Z)-OH(12S)); PA(20:2(11Z,14Z)/20:4(5Z,8Z,11Z,13E)+=O(15)); PA(20:2(11Z,14Z)/20:4(5Z,8Z,11Z,13E)-OH(15S)); PA(20:2(11Z,14Z)/20:4(5Z,8Z,11Z,14Z)); PA(20:2(11Z,14Z)/20:4(5Z,8Z,11Z,14Z)-OH(16R)); PA(20:2(11Z,14Z)/20:4(5Z,8Z,11Z,14Z)-OH(17)); PA(20:2(11Z,14Z)/20:4(5Z,8Z,11Z,14Z)-OH(18R)); PA(20:2(11Z,14Z)/20:4(5Z,8Z,11Z,14Z)-OH(19S)); PA(20:2(11Z,14Z)/20:4(5Z,8Z,11Z,14Z)-OH(20)); PA(20:2(11Z,14Z)/20:4(6E,8Z,11Z,13E)-2OH(5S,15S)); PA(20:2(11Z,14Z)/20:4(6E,8Z,11Z,14Z)+=O(5)); PA(20:2(11Z,14Z)/20:4(6E,8Z,11Z,14Z)-OH(5S)); PA(20:2(11Z,14Z)/20:4(6Z,8E,10E,14Z)-2OH(5S,12R)); PA(20:2(11Z,14Z)/20:4(7E,9E,11Z,13E)-3OH(5S,6R,15S)); PA(20:2(11Z,14Z)/20:4(8Z,11Z,14Z,17Z)); PA(20:2(11Z,14Z)/20:4(8Z,11Z,14Z,17Z)-2OH(5S,6R)); PA(20:2(11Z,14Z)/20:5(5Z,8Z,10E,14Z,17Z)-OH(12)); PA(20:2(11Z,14Z)/20:5(5Z,8Z,11Z,14Z,16E)-OH(18)); PA(20:2(11Z,14Z)/20:5(5Z,8Z,11Z,14Z,16E)-OH(18R)); PA(20:2(11Z,14Z)/20:5(5Z,8Z,11Z,14Z,17Z)); PA(20:2(11Z,14Z)/20:5(6E,8Z,11Z,14Z,17Z)-OH(5)); PA(20:2(11Z,14Z)/20:5(7Z,9Z,11E,13E,17Z)-3OH(5,6,15)); PA(20:2(11Z,14Z)/22:0); PA(20:2(11Z,14Z)/22:1(13Z)); PA(20:2(11Z,14Z)/22:2(13Z,16Z)); PA(20:2(11Z,14Z)/22:4(7Z,10Z,13Z,16Z)); PA(20:2(11Z,14Z)/22:5(4Z,7Z,10Z,13Z,16Z)); PA(20:2(11Z,14Z)/22:5(4Z,7Z,10Z,13Z,19Z)-O(16,17)); PA(20:2(11Z,14Z)/22:5(7Z,10Z,13Z,16Z,19Z)); PA(20:2(11Z,14Z)/22:6(4Z,7Z,10Z,12E,16Z,19Z)-OH(14)); PA(20:2(11Z,14Z)/22:6(4Z,7Z,10Z,13E,15E,19Z)-OH(17)); PA(20:2(11Z,14Z)/22:6(4Z,7Z,10Z,13Z,16Z,19Z)); PA(20:2(11Z,14Z)/22:6(4Z,7Z,11E,13Z,15E,19Z)-2OH(10S,17)); PA(20:2(11Z,14Z)/22:6(4Z,8Z,10Z,13Z,16Z,19Z)-OH(7)); PA(20:2(11Z,14Z)/22:6(5Z,7Z,10Z,13Z,16Z,19Z)-OH(4)); PA(20:2(11Z,14Z)/22:6(5Z,8E,10Z,13Z,15E,19Z)-2OH(7S, 17S)); PA(20:2(11Z,14Z)/24:0); PA(20:2(11Z,14Z)/24:1(15Z)); PA(20:2(11Z,14Z)/5-iso PGF2VI); PA(20:2(11Z,14Z)/6 keto-PGF1alpha); PA(20:2(11Z,14Z)/LTE4); PA(20:2(11Z,14Z)/PGD1); PA(20:2(11Z,14Z)/PGD2); PA(20:2(11Z,14Z)/PGE1); PA(20:2(11Z,14Z)/PGE2); PA(20:2(11Z,14Z)/PGF1alpha); PA(20:2(11Z,14Z)/PGF2alpha)